Glycerol and Glycerol-3-phosphate Uptake and Utilization in an organism or community that the file does not name
Subsystem of TBhypo9906Balanced (celawson87/reverseEcology), a genome-scale metabolic model of an organism or community that the file does not name. It holds 3 reactions and 2 genes.

reaction | equation | compartment | EC | gene rule | PMID
sn-Glycero-3-phosphoethanolamine glycerophosphohydrolase | H2O + Glycerophosphoethanolamine → Glycerol-3-phosphate + Aminoethanol | cytoplasm | 3.1.4.2, 3.1.4.46 | kb|g.234916.CDS.340 or kb|g.234916.CDS.622 | -
Glycerophosphodiester phosphodiesterase (Glycerophosphoglycerol) | H2O + Glycerophosphoglycerol → Glycerol-3-phosphate + Glycerol | cytoplasm | 3.1.4.46 | kb|g.234916.CDS.340 or kb|g.234916.CDS.622 | -
sn-Glycero-3-phosphocholine glycerophosphohydrolase | H2O + Glycerophosphocholine → Glycerol-3-phosphate + Choline | cytoplasm | 3.1.4.2, 3.1.4.46 | kb|g.234916.CDS.340 or kb|g.234916.CDS.622 | -

Genes: kb|g.234916.CDS.340, kb|g.234916.CDS.622